One subsystem of AGORA2 Staphylococcus aureus B40950, a genome-scale metabolic model of Staphylococcus aureus B40950, version 2.01: 4 reactions and 5 genes.

1. 8-amino-7-oxononanoate synthase, EC 2.3.1.47
   L-alanine + proton + Pimeloyl-CoA ⇌ 8-Amino-7-oxononanoate + Carbon dioxide + Coenzyme A  (cytosol)
   MetaNetX MNXR733

2. adenosylmethionine-8-amino-7-oxononanoate transaminase, EC 2.6.1.62
   8-Amino-7-oxononanoate + S-Adenosyl-L-methionine ⇌ S-Adenosyl-4-methylthio-2-oxobutanoate + 7,8-Diaminononanoate  (cytosol)
   Genes: 1157038.3.2320.peg
   MetaNetX MNXR700

3. biotin-carboxyl-carrier-protein:carbon-dioxide ligase (ADP-forming)
   Holocarboxylase (biotin covalent bound to Lys residue of apoC) + ATP + Bicarbonate → ADP + Carboxybiotin-carboxyl-carrier protein + proton + hydrogenphosphate  (cytosol)
   Genes: U1I_RS11075 and U1I_RS11080 and U1I_RS10735 and unknown gene

4. Biotin synthase, EC 2.8.1.6
   S-Adenosyl-L-methionine + Dethiobiotin + Sulfur → Biotin + 5-Deoxyadenosine + proton + L-methionine  (cytosol)
   Genes: 1157038.3.2319.peg
   MetaNetX MNXR81823

Subsystem: Biotin metabolism